One subsystem of R_gnavus (DriesClose/Validation-PaRMMoSaHN), a genome-scale metabolic model of an organism or community that the file does not name: 56 reactions and 9 genes.

- H+ + NADH + (2E)-Dodecenoyl-[acp] => NAD + Dodecanoyl-ACP in the cytosol. Dodecanoyl-[acyl-carrier protein]:malonyl-CoA C-acyltransferase(decarboxylating, oxoacyl- and enoyl-reducing) (EC 1.3.1.9), encoded by BPNJPA_01110 or BPNJPA_01115 or BPNJPA_01120 or BPNJPA_11620 or BPNJPA_12685.
- H+ + Dodecanoyl-ACP + Malonyl-acyl-carrierprotein- => CO2 + 3-oxotetradecanoyl-acp + ACP in the cytosol. dodecanoyl-[acyl-carrier-protein]:malonyl-[acyl-carrier-protein] C-acyltransferase (decarboxylating) (EC 2.3.1.179, 2.3.1.41), encoded by BPNJPA_01105 or BPNJPA_01110 or BPNJPA_01115 or BPNJPA_01130 or BPNJPA_11620 or BPNJPA_12685.
- NADP + HMA <=> H+ + NADPH + 3-oxotetradecanoyl-acp in the cytosol. (3R)-3-Hydroxytetradecanoyl-[acyl-carrier-protein]:NADP+ oxidoreductase (EC 2.3.1.85, 2.3.1.86), encoded by BPNJPA_01110 or BPNJPA_01115 or BPNJPA_11620 or BPNJPA_12635 or BPNJPA_12685.
- (R)-3-Hydroxybutanoyl-[acyl-carrier protein] => H2O + But-2-enoyl-[acyl-carrier protein] in the cytosol. (3R)-3-Hydroxybutanoyl-[acyl-carrier-protein] hydro-lyase (EC 4.2.1.59, 4.2.1.58, 4.2.1.60, 4.2.1.61), encoded by BPNJPA_01095.
- H+ + NADH + But-2-enoyl-[acyl-carrier protein] => NAD + Butyryl-ACP in the cytosol. Butyryl-[acyl-carrier protein]:malonyl-CoA C-acyltransferase(decarboxylating, oxoacyl- and enoyl-reducing) (EC 1.3.1.9), encoded by BPNJPA_01110 or BPNJPA_01115 or BPNJPA_01120 or BPNJPA_11620 or BPNJPA_12685.
- H+ + Butyryl-ACP + Malonyl-acyl-carrierprotein- => CO2 + 3-Oxohexanoyl-[acp] + ACP in the cytosol. butyryl-[acyl-carrier protein]:malonyl-[acyl-carrier-protein] C-acyltransferase (decarboxylating) (EC 2.3.1.179, 2.3.1.41), encoded by BPNJPA_01105 or BPNJPA_01110 or BPNJPA_01115 or BPNJPA_01130 or BPNJPA_11620 or BPNJPA_12685.
- NADP + D-3-Hydroxyhexanoyl-[acp] <=> H+ + NADPH + 3-Oxohexanoyl-[acp] in the cytosol. (3R)-3-Hydroxyhexanoyl-[acyl-carrier-protein]:NADP+ oxidoreductase (EC 2.3.1.85, 2.3.1.86), encoded by BPNJPA_01110 or BPNJPA_01115 or BPNJPA_11620 or BPNJPA_12635 or BPNJPA_12685.
- (R)-3-Hydroxyacyl-[acyl-carrier protein] <=> H2O + But-2-enoyl-[acyl-carrier protein] in the cytosol. 3-hydroxyacyl-[acyl-carrier-protein] dehydratase (n-C4:0) (EC 4.2.1.59, 4.2.1.58, 4.2.1.60, 4.2.1.61), encoded by BPNJPA_01095.
- D-3-Hydroxyhexanoyl-[acp] <=> H2O + (2E)-Hexenoyl-[acp] in the cytosol. (3R)-3-Hydroxybutanoyl-[acyl-carrier-protein] hydro-lyase (EC 2.3.1.85, 2.3.1.86), encoded by BPNJPA_01095 or BPNJPA_01110 or BPNJPA_01115 or BPNJPA_11620 or BPNJPA_12685.
- H+ + NADH + (2E)-Hexenoyl-[acp] => NAD + Hexanoyl-ACP in the cytosol. Hexanoyl-[acyl-carrier protein]:malonyl-CoA C-acyltransferase(decarboxylating, oxoacyl- and enoyl-reducing) (EC 1.3.1.9), encoded by BPNJPA_01110 or BPNJPA_01115 or BPNJPA_01120 or BPNJPA_11620 or BPNJPA_12685.
- H+ + Hexanoyl-ACP + Malonyl-acyl-carrierprotein- => CO2 + 3-oxooctanoyl-acp + ACP in the cytosol. hexanoyl-[acyl-carrier protein]:malonyl-[acyl-carrier-protein] C-acyltransferase (decarboxylating) (EC 2.3.1.179, 2.3.1.41), encoded by BPNJPA_01105 or BPNJPA_01110 or BPNJPA_01115 or BPNJPA_01130 or BPNJPA_11620 or BPNJPA_12685.
- NADP + (R)-3-Hydroxyoctanoyl-[acyl-carrier protein] <=> H+ + NADPH + 3-oxooctanoyl-acp in the cytosol. (3R)-3-Hydroxyoctanoyl-[acyl-carrier-protein]:NADP+ oxidoreductase (EC 2.3.1.85, 2.3.1.86), encoded by BPNJPA_01110 or BPNJPA_01115 or BPNJPA_11620 or BPNJPA_12635 or BPNJPA_12685.
- R-3-hydroxypalmitoyl-acyl-carrierprotein- <=> H2O + (2E)-Hexadecenoyl-[acp] in the cytosol. (3R)-3-Hydroxypalmitoyl-[acyl-carrier-protein] hydro-lyase (EC 2.3.1.85, 2.3.1.86), encoded by BPNJPA_01095 or BPNJPA_01110 or BPNJPA_01115 or BPNJPA_11620 or BPNJPA_12685.
- H+ + NADH + (2E)-Hexadecenoyl-[acp] => NAD + hexadecanoyl-acp in the cytosol. Hexadecanoyl-[acyl-carrier protein]:malonyl-CoA C-acyltransferase(decarboxylating, oxoacyl- and enoyl-reducing) (EC 1.3.1.9), encoded by BPNJPA_01110 or BPNJPA_01115 or BPNJPA_01120 or BPNJPA_11620 or BPNJPA_12685.
- H+ + NADH + (2E)-Hexadecenoyl-[acp] => NAD + Palmitoyl-ACP in the cytosol. trans hexadecenoyl-[acp] reductase (EC 1.3.1.9), encoded by BPNJPA_01120.
- H+ + Malonyl-acyl-carrierprotein- + Palmitoyl-ACP => CO2 + ACP + 3-Oxooctadecanoyl-[acyl-carrier protein] in the cytosol. 3-oxoacyl-[acyl-carrier-protein] synthase (n-C18:0) (EC 2.3.1.179, 2.3.1.41), encoded by BPNJPA_01105.
- H+ + NADPH + 3-Oxooctadecanoyl-[acyl-carrier protein] <=> NADP + R-3-Hydroxyoctadecanoyl-acyl-carrierprotein- in the cytosol. 3-oxoacyl-[acyl-carrier-protein] reductase (n-C18:0) (EC 1.1.1.100), encoded by BPNJPA_01110 or BPNJPA_12635.
- R-3-Hydroxyoctadecanoyl-acyl-carrierprotein- => H2O + trans-octadec-2-enoyl-[acyl-carrier protein] in the cytosol. 3-hydroxyacyl-[acyl-carrier-protein] dehydratase (n-C18:0) (EC 4.2.1.59, 4.2.1.58, 4.2.1.60, 4.2.1.61), encoded by BPNJPA_01095.
- (R)-3-Hydroxyoctanoyl-[acyl-carrier protein] => H2O + (2E)-Octenoyl-[acp] in the cytosol. (3R)-3-Hydroxybutanoyl-[acyl-carrier-protein] hydro-lyase (EC 2.3.1.85, 2.3.1.86), encoded by BPNJPA_01095 or BPNJPA_01110 or BPNJPA_01115 or BPNJPA_11620 or BPNJPA_12685.
- H+ + NADH + (2E)-Octenoyl-[acp] => NAD + Octanoyl-ACP in the cytosol. Octanoyl-[acyl-carrier protein]:malonyl-CoA C-acyltransferase(decarboxylating, oxoacyl- and enoyl-reducing) (EC 1.3.1.9), encoded by BPNJPA_01110 or BPNJPA_01115 or BPNJPA_01120 or BPNJPA_11620 or BPNJPA_12685.
- H+ + Octanoyl-ACP + Malonyl-acyl-carrierprotein- => CO2 + 3-oxodecanoyl-acp + ACP in the cytosol. Octanoyl-[acyl-carrier protein]:malonyl-[acyl-carrier-protein] C-acyltransferase (decarboxylating) (EC 2.3.1.179, 2.3.1.41), encoded by BPNJPA_01105 or BPNJPA_01110 or BPNJPA_01115 or BPNJPA_01130 or BPNJPA_11620 or BPNJPA_12685.
- H+ + NADPH + 3-oxodecanoyl-acp => NADP + (R)-3-Hydroxydecanoyl-[acyl-carrier protein] in the cytosol. (3R)-3-Hydroxydecanoyl-[acyl-carrier-protein]:NADP+ oxidoreductase (EC 2.3.1.85, 2.3.1.86), encoded by BPNJPA_01110 or BPNJPA_01115 or BPNJPA_11620 or BPNJPA_12635 or BPNJPA_12685.
- (R)-3-Hydroxydecanoyl-[acyl-carrier protein] <=> H2O + (2E)-Decenoyl-[acp] in the cytosol. (3R)-3-Hydroxybutanoyl-[acyl-carrier-protein] hydro-lyase (EC 2.3.1.85, 2.3.1.86), encoded by BPNJPA_01095 or BPNJPA_01110 or BPNJPA_01115 or BPNJPA_11620 or BPNJPA_12685.
- H+ + NADH + (2E)-Decenoyl-[acp] => NAD + Decanoyl-ACP in the cytosol. Decanoyl-[acyl-carrier protein]:malonyl-CoA C-acyltransferase(decarboxylating, oxoacyl- and enoyl-reducing) (EC 1.3.1.9), encoded by BPNJPA_01110 or BPNJPA_01115 or BPNJPA_01120 or BPNJPA_11620 or BPNJPA_12685.
- H+ + Decanoyl-ACP + Malonyl-acyl-carrierprotein- => CO2 + 3-oxododecanoyl-acp + ACP in the cytosol. Decanoyl-[acyl-carrier protein]:malonyl-[acyl-carrier-protein] C-acyltransferase (decarboxylating) (EC 2.3.1.179, 2.3.1.41), encoded by BPNJPA_01105 or BPNJPA_01110 or BPNJPA_01115 or BPNJPA_01130 or BPNJPA_11620 or BPNJPA_12685.
- NADP + D-3-Hydroxydodecanoyl-[acp] <=> H+ + NADPH + 3-oxododecanoyl-acp in the cytosol. (3R)-3-Hydroxydodecanoyl-[acyl-carrier-protein]:NADP+ oxidoreductase (EC 2.3.1.85, 2.3.1.86), encoded by BPNJPA_01110 or BPNJPA_01115 or BPNJPA_11620 or BPNJPA_12635 or BPNJPA_12685.
- HMA <=> H2O + (2E)-Tetradecenoyl-[acp] in the cytosol. (3R)-3-Hydroxypalmitoyl-[acyl-carrier-protein] hydro-lyase (EC 2.3.1.85, 2.3.1.86), encoded by BPNJPA_01095 or BPNJPA_01110 or BPNJPA_01115 or BPNJPA_11620 or BPNJPA_12685.
- H+ + NADH + (2E)-Tetradecenoyl-[acp] => NAD + Myristoyl-ACP in the cytosol. Tetradecanoyl-[acyl-carrier protein]:malonyl-CoA C-acyltransferase(decarboxylating, oxoacyl- and enoyl-reducing) (EC 1.3.1.9), encoded by BPNJPA_01110 or BPNJPA_01115 or BPNJPA_01120 or BPNJPA_11620 or BPNJPA_12685.
- H+ + Myristoyl-ACP + Malonyl-acyl-carrierprotein- => CO2 + 3-oxohexadecanoyl-acp + ACP in the cytosol. Tetradecanoyl-[acyl-carrier protein]:malonyl-[acyl-carrier-protein] C-acyltransferase (decarboxylating) (EC 2.3.1.179, 2.3.1.41), encoded by BPNJPA_01105 or BPNJPA_01110 or BPNJPA_01115 or BPNJPA_01130 or BPNJPA_11620 or BPNJPA_12685.
- NADP + R-3-hydroxypalmitoyl-acyl-carrierprotein- <=> H+ + NADPH + 3-oxohexadecanoyl-acp in the cytosol. (3R)-3-Hydroxypalmitoyl-[acyl-carrier-protein]:NADP+ oxidoreductase (EC 2.3.1.85, 2.3.1.86), encoded by BPNJPA_01110 or BPNJPA_01115 or BPNJPA_11620 or BPNJPA_12635 or BPNJPA_12685.
- NADP + (R)-3-Hydroxybutanoyl-[acyl-carrier protein] <=> H+ + NADPH + Acetoacetyl-ACP in the cytosol. (3R)-3-Hydroxybutanoyl-[acyl-carrier protein]:NADP+ oxidoreductase (EC 2.3.1.85, 2.3.1.86), encoded by BPNJPA_01110 or BPNJPA_01115 or BPNJPA_11620 or BPNJPA_12635 or BPNJPA_12685.
- H+ + Malonyl-acyl-carrierprotein- + Acetyl-ACP => CO2 + Acetoacetyl-ACP + ACP in the cytosol. Acyl-[acyl-carrier-protein]:malonyl-[acyl-carrier-protein] C-acyltransferase (decarboxylating) (EC 2.3.1.179, 2.3.1.41), encoded by BPNJPA_01105 or BPNJPA_01110 or BPNJPA_01115 or BPNJPA_01130 or BPNJPA_11620 or BPNJPA_12685.
- H+ + NADH + trans-2,3-Dehydroacyl-[acyl-carrier protein] => NAD + Acyl-[acyl-carrier protein] in the cytosol. acyl-[acyl-carrier-protein]:NAD+ oxidoreductase (EC 1.3.1.9), encoded by BPNJPA_01120.
- R-3-hydroxypalmitoyl-acyl-carrierprotein- <=> H2O + 2-Hexadecenoyl-[acyl-carrier protein] in the cytosol. (3R)-3-Hydroxypalmitoyl-[acyl-carrier protein] hydro-lyase (EC 4.2.1.59, 4.2.1.58, 4.2.1.60, 4.2.1.61), encoded by BPNJPA_01095.
- H+ + NADH + (2E)-Octadecenoyl-[acp] => NAD + Stearoyl-[acyl-carrier protein] in the cytosol. rxn07579 (EC 1.3.1.9), encoded by BPNJPA_01120.
- H+ + Malonyl-acyl-carrierprotein- + cis-dec-3-enoyl-[acyl-carrier protein] => CO2 + ACP + 3-oxo-cis-dodec-5-enoyl-[acyl-carrier protein] in the cytosol. 3-oxoacyl-[acyl-carrier-protein] synthase (n-C12:1) (EC 2.3.1.179, 2.3.1.41), encoded by BPNJPA_01105.
- H+ + NADPH + 3-oxo-cis-dodec-5-enoyl-[acyl-carrier protein] <=> NADP + (R)-3-hydroxy-cis-dodec-5-enoyl-[acyl-carrier protein] in the cytosol. 3-oxoacyl-[acyl-carrier-protein] reductase (n-C12:1) (EC 1.1.1.100), encoded by BPNJPA_01110 or BPNJPA_12635.
- (R)-3-hydroxy-cis-dodec-5-enoyl-[acyl-carrier protein] => H2O + trans-3-cis-5-dodecenoyl-[acyl-carrier protein] in the cytosol. 3-hydroxyacyl-[acyl-carrier-protein] dehydratase (n-C12:1) (EC 4.2.1.59, 4.2.1.58, 4.2.1.60, 4.2.1.61), encoded by BPNJPA_01095.
- H+ + NADH + trans-3-cis-5-dodecenoyl-[acyl-carrier protein] <=> NAD + cis-dodec-5-enoyl-[acyl-carrier protein] in the cytosol. enoyl-[acyl-carrier-protein] reductase (NADH) (n-C12:1) (EC 1.3.1.9), encoded by BPNJPA_01120.
- H+ + Malonyl-acyl-carrierprotein- + cis-dodec-5-enoyl-[acyl-carrier protein] => CO2 + ACP + 3-oxo-cis-myristol-7-eoyl-[acyl-carrier protein] in the cytosol. 3-oxoacyl-[acyl-carrier-protein] synthase (n-C14:1) (EC 2.3.1.179, 2.3.1.41), encoded by BPNJPA_01105.
- H+ + NADPH + 3-oxo-cis-myristol-7-eoyl-[acyl-carrier protein] <=> NADP + (R)-3-hydroxy-cis-myristol-7-eoyl-[acyl-carrier protein] in the cytosol. 3-oxoacyl-[acyl-carrier-protein] reductase (n-C14:1) (EC 1.1.1.100), encoded by BPNJPA_01110 or BPNJPA_12635.
- (R)-3-hydroxy-cis-myristol-7-eoyl-[acyl-carrier protein] => H2O + trans-3-cis-7-myristoleoyl-[acyl-carrier protein] in the cytosol. 3-hydroxyacyl-[acyl-carrier-protein] dehydratase (n-C14:1) (EC 4.2.1.59, 4.2.1.58, 4.2.1.60, 4.2.1.61), encoded by BPNJPA_01095.
- H+ + NADH + trans-3-cis-7-myristoleoyl-[acyl-carrier protein] <=> NAD + Tetradecenoyl-ACP in the cytosol. enoyl-[acyl-carrier-protein] reductase (NADH) (n-C14:1) (EC 1.3.1.9), encoded by BPNJPA_01120.
- H+ + Malonyl-acyl-carrierprotein- + Tetradecenoyl-ACP => CO2 + ACP + 3-oxo-cis-palm-9-eoyl-[acyl-carrier protein] in the cytosol. 3-oxoacyl-[acyl-carrier-protein] synthase (n-C16:1) (EC 2.3.1.179, 2.3.1.41), encoded by BPNJPA_01105.
- H+ + NADPH + 3-oxo-cis-palm-9-eoyl-[acyl-carrier protein] <=> NADP + (R)-3-hydroxy-cis-palm-9-eoyl-[acyl-carrier protein] in the cytosol. 3-oxoacyl-[acyl-carrier-protein] reductase (n-C16:1) (EC 1.1.1.100), encoded by BPNJPA_01110 or BPNJPA_12635.
- (R)-3-hydroxy-cis-palm-9-eoyl-[acyl-carrier protein] => H2O + trans-3-cis-9-palmitoleoyl-[acyl-carrier protein] in the cytosol. 3-hydroxyacyl-[acyl-carrier-protein] dehydratase (n-C16:1) (EC 4.2.1.59, 4.2.1.58, 4.2.1.60, 4.2.1.61), encoded by BPNJPA_01095.
- H+ + NADH + trans-3-cis-9-palmitoleoyl-[acyl-carrier protein] <=> NAD + Hexadecenoyl-ACP in the cytosol. enoyl-[acyl-carrier-protein] reductase (NADH) (n-C16:1) (EC 1.3.1.9), encoded by BPNJPA_01120.
- H+ + Malonyl-acyl-carrierprotein- + Hexadecenoyl-ACP => CO2 + ACP + 3-oxo-cis-vacc-11-enoyl-[acyl-carrier protein] in the cytosol. 3-oxoacyl-[acyl-carrier-protein] synthase (n-C18:1) (EC 2.3.1.179, 2.3.1.41), encoded by BPNJPA_01105.
- H+ + NADPH + 3-oxo-cis-vacc-11-enoyl-[acyl-carrier protein] <=> NADP + (R)-3-hydroxy-cis-vacc-11-enoyl-[acyl-carrier protein] in the cytosol. 3-oxoacyl-[acyl-carrier-protein] reductase (n-C18:1) (EC 1.1.1.100), encoded by BPNJPA_01110 or BPNJPA_12635.
- (R)-3-hydroxy-cis-vacc-11-enoyl-[acyl-carrier protein] => H2O + trans-3-cis-11-vacceoyl-[acyl-carrier protein] in the cytosol. 3-hydroxyacyl-[acyl-carrier-protein] dehydratase (n-C18:1) (EC 4.2.1.59, 4.2.1.58, 4.2.1.60, 4.2.1.61), encoded by BPNJPA_01095.
- H+ + NADH + trans-3-cis-11-vacceoyl-[acyl-carrier protein] <=> NAD + Octadecenoyl-ACP in the cytosol. enoyl-[acyl-carrier-protein] reductase (NADH) (n-C18:1) (EC 1.3.1.9), encoded by BPNJPA_01120.
- 12 H+ + 8 NADPH + 4 Malonyl-acyl-carrierprotein- + Iso-C6:0 ACP => 4 H2O + 4 CO2 + 8 NADP + 4 ACP + Iso-C14:0 ACP in the cytosol. b-ketoacyl synthetase (Iso-C14:0) (EC 2.3.1.179, 2.3.1.41), encoded by BPNJPA_01105.
- 12 H+ + 8 NADPH + 4 Malonyl-acyl-carrierprotein- + Iso-C7:0 ACP => 4 H2O + 4 CO2 + 8 NADP + 4 ACP + iso-C15:0 ACP in the cytosol. b-ketoacyl synthetase (Iso-C15:0) (EC 2.3.1.179, 2.3.1.41), encoded by BPNJPA_01105.
- 15 H+ + 10 NADPH + 5 Malonyl-acyl-carrierprotein- + Fatty Acid (n-C5:0 ACP) => 5 H2O + 5 CO2 + 10 NADP + 5 ACP + pentadecanoyl-ACP (n-C15:0ACP) in the cytosol. b-ketoacyl synthetase (C15:0) (EC 2.3.1.179, 2.3.1.41), encoded by BPNJPA_01105.
- 15 H+ + 10 NADPH + 5 Malonyl-acyl-carrierprotein- + Iso-C6:0 ACP => 5 H2O + 5 CO2 + 10 NADP + 5 ACP + Iso-C16:0 ACP in the cytosol. b-ketoacyl synthetase (Iso-C16:0) (EC 2.3.1.179, 2.3.1.41), encoded by BPNJPA_01105.
- 18 H+ + 12 NADPH + 6 Malonyl-acyl-carrierprotein- + Fatty Acid (n-C5:0 ACP) => 6 H2O + 6 CO2 + 12 NADP + 6 ACP + heptadecanoyl-ACP (n-C17:0ACP) in the cytosol. b-ketoacyl synthetase (C17:0) (EC 2.3.1.179, 2.3.1.41), encoded by BPNJPA_01105.

Genes: BPNJPA_01110, BPNJPA_01115, BPNJPA_01120, BPNJPA_11620, BPNJPA_12685, BPNJPA_01095, BPNJPA_12635, BPNJPA_01105, BPNJPA_01130

Subsystem: oleate biosynthesis IV (anaerobic)